One subsystem of minimal_trustworthy_baseline updatedv3.1 (G51-G56 integrated) (nk17111025-hub/ATCC23270-GEM), a genome-scale metabolic model of an organism or community that the file does not name: 11 reactions.
The model file names no subsystems; reactions are grouped by the subsystem or pathway that their identifiers have in BiGG, VMH, KEGG or MetaCyc, so a group may be only a fragment of its pathway.

reaction | equation | compartment | EC | gene rule | PMID
sedoheptulose 7-phosphate isomerase | Sedoheptulose_7-phosphate <-> D-glycero-D-manno-Heptose_7-phosphate | cytoplasm | 5.3.1.28 | - | -
D-glycero-D-manno-heptose 7-phosphate kinase | ATP + D-glycero-D-manno-Heptose_7-phosphate -> H+ + ADP + D-glycero-D-manno-Heptose_1,7-bisphosphate | cytoplasm | - | - | -
D-glycero-D-manno-heptose 1,7-bisphosphate phosphatase | H2O + D-glycero-D-manno-Heptose_1,7-bisphosphate -> Orthophosphate + D-glycero-D-manno-Heptose_1-phosphate | cytoplasm | - | - | -
D-glycero-D-manno-hepose 1-phosphate adenyltransferase | H+ + ATP + D-glycero-D-manno-Heptose_1-phosphate -> Pyrophosphate + ADP-D-glycero-D-manno-heptose | cytoplasm | 2.7.7.70 | - | -
ADP-D-glycero-D-manno-heptose epimerase | ADP-D-glycero-D-manno-heptose <-> ADP-L-glycero-D-manno-heptose | cytoplasm | 5.1.3.20 | - | -
3-deoxy -D-manno-octulosonic -acid 8-phosphate synthase | H2O + Phosphoenolpyruvate + D-Arabinose_5-phosphate -> Orthophosphate + 2-Dehydro-3-deoxy-D-octonate_8-phosphate | cytoplasm | 2.5.1.55 | - | -
3-deoxy-manno-octulosonate-8-phosphatase | H2O + 2-Dehydro-3-deoxy-D-octonate_8-phosphate <-> Orthophosphate + 2-Dehydro-3-deoxy-D-octonate | cytoplasm | 3.1.3.45 | - | -
3-deoxy-manno-octulosonate cytidylyltransferase | CTP + 2-Dehydro-3-deoxy-D-octonate <-> Pyrophosphate + CMP-2-Dehydro-3-deoxy-D-octonate | cytoplasm | 2.7.7.38 | - | -
UDP-N-acetylglucosamine acyltransferase | R-3-hydroxytetradecanoyl-ACP + UDP-2-Acetamido-3-amino-2,3-dideoxy-D-glucopyranose -> H+ + ACP + UDP-2-Acetamido-3-O-[3-hydroxytetradecanoyl]-2,3-dideoxy-D-glucopyranose | cytoplasm | 2.3.1.129 | - | -
Lipid A disaccaride synthase | 2,3-bis[3-hydroxytetradecanoyl]-2,3-dideoxy-D-glucopyranose-1-phosphate + UDP-2,3-bis[3-hydroxytetradecanoyl]-2,3-dideoxy-D-glucopyranose -> H+ + UDP + Lipid A disaccharide-AFE | cytoplasm | 2.4.1.182 | - | -
Tetraacyldisaccharide 4kinase | ATP + Lipid A disaccharide-AFE -> H+ + ADP + Lipid(IV)A-AFE | cytoplasm | 2.7.1.130 | - | -

Subsystem: Lipopolysaccharide Biosynthesis / Recycling